Sulfur cycle - Plesiomonas shigelloides
KEGG pathway pshi01320
Organism: Plesiomonas shigelloides (Prokaryotes > Bacteria > Enterobacteria > Plesiomonas)
Derived from the reference map by orthology, which does not show that the pathway is active here.
Only part of this genome's gene assignments is listed here.
Class: Pathway map

## Assimilatory sulfate reduction, sulfate => H2S (module M00176, complete in this genome)
1) Sulfate => Adenylyl sulfate. ATP + Sulfate <=> Diphosphate + Adenylyl sulfate (R00529, EC 2.7.7.4). Catalysed by sulfate adenylyltransferase subunit 1: cysN (SAMEA2665130_2705); sulfate adenylyltransferase subunit 2: cysD (SAMEA2665130_2706).
2) Adenylyl sulfate => 3'-Phosphoadenylyl sulfate. ATP + Adenylyl sulfate <=> ADP + 3'-Phosphoadenylyl sulfate (R00509, EC 2.7.1.25). Catalysed by adenylylsulfate kinase: cysC (SAMEA2665130_2704).
3) 3'-Phosphoadenylyl sulfate => Sulfite. Thioredoxin + 3'-Phosphoadenylyl sulfate <=> Thioredoxin disulfide + Sulfite + Adenosine 3',5'-bisphosphate (R02021, EC 1.8.4.8). Catalysed by phosphoadenosine phosphosulfate reductase: cysH (SAMEA2665130_2712).
4) Sulfite => Hydrogen sulfide. Hydrogen sulfide + 3 NADP+ + 3 H2O <=> Sulfite + 3 NADPH + 3 H+ (R00858, EC 1.8.1.2). Catalysed by sulfite reductase (NADPH) flavoprotein alpha-component: cysJ (SAMEA2665130_2714); sulfite reductase (NADPH) hemoprotein beta-component: cysI (SAMEA2665130_2713).

## Further reactions
- Hydrogen sulfide => L-Cysteine. O-Acetyl-L-serine + Hydrogen sulfide <=> L-Cysteine + Acetate (R00897, EC 2.5.1.47). Catalysed by cysteine synthase: cysK (SAMEA2665130_0710), cysM (SAMEA2665130_2026).

## Modules complete in this genome
- Cysteine biosynthesis, serine => cysteine (M00021)
- Assimilatory sulfate reduction, sulfate => H2S (M00176)
